# Cardiolipin Biosynthesis CL(14:0/22:6(4Z,7Z,10Z,13Z,16Z,19Z)/16:0/22:6(4Z,7Z,10Z,13Z,16Z,19Z)) (SMP0221359)

Organism: Homo sapiens
Category: Metabolite Pathway / Metabolic

## Description
Cardiolipin (CL) is an important component of the inner mitochondrial membrane where it constitutes about 20% of the total lipid composition. It is essential for the optimal function of numerous enzymes that are involved in mitochondrial energy metabolism (Wikipedia). Cardiolipin biosynthesis occurs mainly in the mitochondria, but there also exists an alternative synthesis route for CDP-diacylglycerol that takes place in the endoplasmic reticulum. This second route may supplement this pathway. All membrane-localized enzymes are coloured dark green in the image. First, dihydroxyacetone phosphate (or glycerone phosphate) from glycolysis is used by the cytosolic enzyme glycerol-3-phosphate dehydrogenase [NAD(+)] to synthesize sn-glycerol 3-phosphate. Second, the mitochondrial outer membrane enzyme glycerol-3-phosphate acyltransferase esterifies an acyl-group to the sn-1 position of sn-glycerol 3-phosphate to form 1-acyl-sn-glycerol 3-phosphate (lysophosphatidic acid or LPA). Third, the enzyme 1-acyl-sn-glycerol-3-phosphate acyltransferase converts LPA into phosphatidic acid (PA or 1,2-diacyl-sn-glycerol 3-phosphate) by esterifying an acyl-group to the sn-2 position of the glycerol backbone. PA is then transferred to the inner mitochondrial membrane to continue cardiolipin synthesis. Fourth, magnesium-dependent phosphatidate cytidylyltransferase catalyzes the conversion of PA into CDP-diacylglycerol. Fifth, CDP-diacylglycerol--glycerol-3-phosphate 3-phosphatidyltransferase synthesizes phosphatidylglycerophosphate (PGP). Sixth, phosphatidylglycerophosphatase and protein-tyrosine phosphatase dephosphorylates PGP to form phosphatidylglycerol (PG). Last, cardiolipin synthase catalyzes the synthesis of cardiolipin by transferring a phosphatidyl group from a second CDP-diacylglycerol to PG. It requires a divalent metal cation cofactor.

## Reactions among these elements
1. Dihydroxyacetone phosphate + NADH => Glycerol 3-phosphate + NAD; enzyme: Glycerol-3-phosphate dehydrogenase [NAD(+)], cytoplasmic (GPD1)
2. CDP-DG(14:0/18:1(9Z)) + Glycerol 3-phosphate => PGP(14:0/18:1(9Z)) + Cytidine monophosphate; enzyme: CDP-diacylglycerol--glycerol-3-phosphate 3-phosphatidyltransferase, mitochondrial
3. Tetradecanoyl-CoA  + Glycerol 3-phosphate => Coenzyme A + LysoPA(14:0/0:0); enzyme: Glycerol-3-phosphate acyltransferase (GPAM), glycerol-3-phosphate acyltransferase
4. LysoPA(14:0/0:0) + Oleoyl-CoA => Coenzyme A + PA(14:0/18:1(9Z)); enzyme: 1-Acyl-sn-glycerol-3-phosphate acyltransferase epsilon

## Proteins
Glycerol-3-phosphate dehydrogenase [NAD(+)], cytoplasmic (GPD1, P21695); 1-Acyl-sn-glycerol-3-phosphate acyltransferase epsilon (AGPAT5, Q9NUQ2); Phosphatidate cytidylyltransferase 2 (CDS2, O95674); CDP-diacylglycerol--glycerol-3-phosphate 3-phosphatidyltransferase, mitochondrial (PGS1, Q32NB8); Phosphatidylglycerophosphatase and protein-tyrosine phosphatase 1 (PTPMT1, Q8WUK0); Cardiolipin synthase (CRLS1, Q9UJA2); Glycerol-3-phosphate acyltransferase

## Genes in the diagram
GPAM

## Metabolites
CDP-DG(14:0/18:1(9Z)); Coenzyme A; Cytidine monophosphate; Cytidine triphosphate; Dihydroxyacetone phosphate; Glycerol 3-phosphate; Hydrogen Ion; LysoPA(14:0/0:0); NAD; NADH; Oleoyl-CoA; PA(14:0/18:1(9Z)); PG(16:0/16:0); PGP(14:0/18:1(9Z)); Phosphate; Pyrophosphate; Tetradecanoyl-CoA ; Water

## References
PMID 16678169, PMID 21173190, PMID 22409430, PMID 18238778, PMID 16460752, PMID 24549054, PMID 7772607, PMID 14702039, PMID 17974005